EMBL GEMs Bacillus massilioanorexius AP8, a genome-scale metabolic model of Bacillus massilioanorexius AP8: subsystems with one or two reactions
The model file names no subsystems; reactions are grouped by the subsystem or pathway that their identifiers have in BiGG, VMH, KEGG or MetaCyc, so a group may be only a fragment of its pathway.

1. 2 succinyl 6 hydroxy 2 4 cyclohexadiene 1 carboxylate synthase, EC 2.2.1.9, 2.5.1.64, 4.1.1.71
   2-Oxoglutarate + H+ + Isochorismate → 2-Succinyl-6-hydroxy-2,4-cyclohexadiene-1-carboxylate + CO2 + Pyruvate  (cytosol)
   Genes: WP_019243993.1
Subsystem: Ubiquinone and other terpenoid-quinone biosynthesis

1. 3-oxoadipyl-CoA thiolase, EC 2.3.1.174
   CoA + 3-Oxoadipyl-CoA → Acetyl-CoA + Succinyl-CoA  (cytosol)
   Genes: WP_019244476.1
Subsystem: Benzoate degradation

1. 4-Aminobutyraldehyde:NAD+ oxidoreductase, EC 1.2.1.3
   4-Aminobutanal + H2O + NADP+ → 4-Aminobutanoate + 2 H+ + NADPH  (cytosol)
   Genes: WP_019240968.1
Subsystem: Urea cycle and metabolism of amino groups

1. 6-phospho-beta-galactosidase
   H2O + Lactose-6-phosphate → D-Glucose + D-Galactose 6-phosphate  (cytosol)
   Genes: WP_019243332.1
2. Galactose-6-phosphate isomerase
   D-Galactose 6-phosphate ⇌ D-Tagatose 6-phosphate  (cytosol)
Subsystem: Galactose metabolism

1. Acetolactate decarboxylase, EC 4.1.1.5
   (S)-2-Acetolactate + H+ → CO2 + R Acetoin  (cytosol)
Subsystem: Carbohydrate Metabolism

1. [acyl-carrier-protein] phosphodiesterase, EC 3.1.4.14
   Acyl carrier protein + H2O → Apoprotein + H+ + Pantetheine 4'-phosphate  (cytosol)
   Genes: WP_019241537.1
Subsystem: Vitamins & Cofactor Biosynthesis

1. Acetyl-CoA synthase (propionate), EC 6.2.1.17
   ATP + CoA + Propionate (n-C3:0) → AMP + Propanoyl-CoA + Diphosphate  (cytosol)
   Genes: WP_019243894.1
2. Propionyl-CoA carboxylase, EC 6.4.1.3
   ATP + Bicarbonate + Propanoyl-CoA → ADP + H+ + (S)-Methylmalonyl-CoA + Phosphate  (cytosol)
   Genes: WP_019241377.1 or WP_019241416.1 or (WP_019241377.1 and WP_019241413.1)
Subsystem: Propanoate metabolism

1. Acetoin dehydrogenase
   CoA + NAD+ + R Acetoin → Acetaldehyde + Acetyl-CoA + H+ + NADH  (cytosol)
   Genes: (WP_019243895.1 and WP_019243896.1 and WP_087960636.1) or (WP_019241048.1 and WP_019241049.1 and WP_019241050.1 and WP_019241051.1)
Subsystem: Alternate Carbon, Butanediol Metabolism

1. Acylphosphatase (2), EC 3.6.1.7
   Acetyl phosphate + H2O → Acetate + H+ + Phosphate  (cytosol)
   Genes: WP_019243485.1
Subsystem: Pyruvate Met

1. Acetamide transport, extracellular
   Acetamide [extracellular space] ⇌ Acetamide [cytosol]
Subsystem: Transport of unknown mechanism

1. Phosphoribosylaminoimidazole carboxylase  ATP dependent
   5-amino-1-(5-phospho-D-ribosyl)imidazole + ATP + CO2 + H2O → 5-amino-1-(5-phospho-D-ribosyl)imidazole-4-carboxylate + ADP + 2 H+ + Phosphate  (cytosol)
   Genes: WP_019243716.1 and WP_019243717.1
Subsystem: Purine metabolism (De novo)

1. Aldehyde dehydrogenase  formaldehyde  NAD, EC 1.2.1.46
   Formaldehyde + H2O + NAD+ → Formate + 2 H+ + NADH  (cytosol)
   Genes: WP_019242128.1 or WP_019244200.1
Subsystem: Redox Metabolism

1. Anthranilate synthase 2, EC 4.1.3.27
   Chorismate + Ammonium → Anthranilate + H+ + H2O + Pyruvate  (cytosol)
   Genes: WP_019243181.1 and WP_034294493.1
Subsystem: Phenylalanine, tyrosine and tryptophan biosynthesis

1. B alanine pyruvate aminotransferase, EC 2.6.1.18
   Beta-Alanine + Pyruvate ⇌ L-Alanine + Malonate semialdehyde  (cytosol)
Subsystem: beta-Alanine metabolism

1. L-arginine transport via ABC system, EC 3.6.3.21
   ATP [cytosol] + H2O [cytosol] + L-Arginine [extracellular space] → ADP [cytosol] + L-Arginine [cytosol] + H+ [cytosol] + Phosphate [cytosol]
   Genes: WP_019243517.1 and WP_019244015.1 and WP_081591251.1
2. L-threonine transport via ABC system
   ATP [cytosol] + H2O [cytosol] + L-Threonine [extracellular space] → ADP [cytosol] + H+ [cytosol] + Phosphate [cytosol] + L-Threonine [cytosol]
   Genes: WP_019240241.1 and WP_019240242.1 and WP_019240243.1 and WP_019240244.1 and WP_026089218.1
Subsystem: ATP-driven transport

1. Aspartate 4-decarboxylase, EC 4.1.1.12
   L-Aspartate + H+ → L-Alanine + CO2  (cytosol)
   Genes: WP_019243344.1
Subsystem: Alanine, aspartate and glutamate metabolism

1. Betaine-aldehyde dehydrogenase, EC 1.2.1.8
   Betaine aldehyde + H2O + NAD+ → Glycine betaine + 2 H+ + NADH  (cytosol)
   Genes: WP_019240968.1 or WP_026089128.1
2. Glycine-cleavage complex, EC 1.4.4.2
   Glycine + H+ + Lipoylprotein → CO2 + S Aminomethyldihydrolipoylprotein  (cytosol)
   Genes: WP_019242537.1 and WP_019242538.1
Subsystem: Glycine, serine and threonine metabolism

1. Betaine-aldehyde dehydrogenase, EC 1.2.1.8
   Betaine aldehyde + H2O + NADP+ → Glycine betaine + 2 H+ + NADPH  (cytosol)
   Genes: WP_019240968.1 or WP_026089128.1
2. CHOLINE-SULFATASE-RXN, EC 3.1.6.6
   H2O + Choline sulfate → Choline + H+ + Sulfate  (cytosol)
   Genes: WP_019242557.1
Subsystem: Alternate Carbon and Nitrogen source, Amines and Polyamines Metabolism

1. Benzaldehyde dehydrogenase, EC 1.2.1.29
   H2O + NAD+ + Benzaldehyde → 2 H+ + NADH + Benzoate  (cytosol)
   Genes: WP_019241597.1
2. VNDH 2, EC 1.2.1.64
   H2O + NAD+ + 4-Hydroxybenzaldehyde → 4-Hydroxybenzoate + 2 H+ + NADH  (cytosol)
   Genes: WP_019241597.1
Subsystem: Aromatic Compound degradation

1. Catechol 2 3 dioxygenase, EC 1.13.11.2
   O2 + Catechol → 2-Hydroxymuconate semialdehyde  (cytosol)
2. 2 hydroxymuconic semi aldehyde, EC 3.7.1.9
   H2O + 2-Hydroxymuconate semialdehyde → Formate + 2 H+ + 2-Oxopent-4-enoate  (cytosol)
   Genes: WP_019240436.1
Subsystem: Aromatic Compounds Degradation, Toluene Pathway

1. Dihydroneopterin aldolase
   Dihydroneopterin → Glycolaldehyde + 2 Amino 4 hydroxy 6 hydroxymethyl 7 8 dihydropteridine  (cytosol)
   Genes: WP_019244483.1
2. Dihydropteroate synthase
   4-Aminobenzoate + 2 Amino 4 hydroxy 6 hydroxymethyl 7 8 dihydropteridine → Dihydropteroate + H2O  (cytosol)
   Genes: WP_019244484.1
Subsystem: Folate biosynthesis

1. GTP cyclohydrolase II
   GTP + 3 H2O → Formate + 2 H+ + Diphosphate + 2 5 Diamino 6 hydroxy 4 5 phosphoribosylamino pyrimidine  (cytosol)
   Genes: WP_019243141.1
2. Diaminohydroxyphosphoribosylaminopyrimidine deaminase
   H+ + H2O + 2 5 Diamino 6 hydroxy 4 5 phosphoribosylamino pyrimidine → 5-Amino-6-(5'-phosphoribosylamino)uracil + Ammonium  (cytosol)
   Genes: WP_019243143.1
Subsystem: Riboflavin metabolism

1. Dihydrouracil dehydrogenase (NADP), EC 1.3.1.2
   5,6-dihydrouracil + NADP+ ⇌ H+ + NADPH + Uracil  (cytosol)
   Genes: WP_019241604.1
Subsystem: Pyrimidine catabolism

1. Formate dehydrogenase, EC 1.2.1.2
   Formate + NAD+ → CO2 + NADH  (cytosol)
   Genes: (WP_019241141.1 and WP_026089429.1) or (WP_019244299.1 and WP_026089429.1)
Subsystem: Methane metabolism

1. FMN dependent monooxygenase  hexanesulfonate
   O2 + Flavin mononucleotide reduced + Hexanesulfonate → FMN + H+ + H2O + Sulfite + Hexanal  (cytosol)
2. FMN dependent monooxygenase  taurine
   O2 + Taurine + Flavin mononucleotide reduced → FMN + H+ + H2O + Sulfite + Aminoacetaldehyde  (cytosol)
Subsystem: Phosphate and sulfur

1. FRDO, EC 1.18.1.2
   NADP+ + Reduced ferredoxin ⇌ H+ + NADPH + Oxidized ferredoxin  (cytosol)
Subsystem: Respiratory chain

1. D-galactarte transport via proton symport, reversible
   D-Galactarate [extracellular space] + H+ [extracellular space] ⇌ D-Galactarate [cytosol] + H+ [cytosol]
   Genes: WP_019241988.1
2. D-glucarate transport via proton symport, reversible
   D-Glucarate [extracellular space] + H+ [extracellular space] ⇌ D-Glucarate [cytosol] + H+ [cytosol]
   Genes: WP_019241988.1
Subsystem: Putative Transporters

1. Glycine cleavage complex, EC 2.1.2.10
   5,6,7,8-Tetrahydrofolate + S Aminomethyldihydrolipoylprotein → 5,10-Methylenetetrahydrofolate + Ammonium + Dihydrolipolprotein  (cytosol)
   Genes: WP_019242539.1 or (WP_019242539.1 and WP_019243827.1)
Subsystem: One carbon pool by folate

1. Glyoxalase I; Ni-dependent, EC 4.4.1.5
   (R)-S-Lactoylglutathione ⇌ Reduced glutathione + Methylglyoxal  (cytosol)
Subsystem: Calvin cycle/Pentose phosphate pathway

1. Glutathione peridoxase, EC 1.11.1.9
   2 Reduced glutathione + Hydrogen peroxide → Oxidized glutathione + 2 H2O  (cytosol)
   Genes: WP_019241908.1
Subsystem: Glutathione metabolism

1. Hydroxylamine reductase, EC 1.7.99.1
   2 H+ + NADH + Hydroxylamine → H2O + NAD+ + Ammonium  (cytosol)
   Genes: WP_019241033.1
Subsystem: Nitrite metabolism

1. 2-hydroxyhepta-2,4-diene-1,7-dioate isomerase
   2-Hydroxyhepta-2-4-dienedioate ⇌ 2-Oxohept-3-ene-1,7-dioate  (cytosol)
   Genes: WP_019241986.1
2. 2-oxo-hept-3-ene-1,7-dioate hydratase, EC 4.2.1.-
   H2O + 2-Oxohept-3-ene-1,7-dioate → 2,4-Dihydroxyhept-2-enedioate  (cytosol)
   Genes: WP_019240914.1
Subsystem: Tyrosine metabolism

1. Hydroxymethylglutaryl-CoA lyase, EC 4.1.3.4
   Hydroxymethylglutaryl CoA → Acetoacetate + Acetyl-CoA  (cytosol)
   Genes: WP_019241414.1
Subsystem: Terpenoid backbone biosynthesis

1. Inositol 2-dehydrogenase, EC 1.1.1.18
   Myo-Inositol + NAD+ → H+ + NADH + 2-Inosose  (cytosol)
   Genes: WP_019240219.1
2. 3-oxoacid CoA-transferase (Succinyl-CoA: acetoacetate), EC 2.8.3.5
   Acetoacetate + Succinyl-CoA → Acetoacetyl-CoA + Succinate  (cytosol)
   Genes: WP_019241864.1
Subsystem: Central Metabolism

1. Potassium transport out via proton antiport
   Potassium [cytosol] + H+ [extracellular space] → H+ [cytosol] + Potassium [extracellular space]
   Genes: WP_019243764.1 or WP_019243765.1 or WP_019243766.1 or WP_019243767.1 or WP_019243769.1 or WP_019243770.1
Subsystem: Channel-type facilitator

1. Alpha glucosidase, EC 3.2.1.20
   H2O + Maltose → 2 D-Glucose  (cytosol)
   Genes: WP_019240448.1
2. Maltose phosphorylase, EC 2.4.1.8
   Maltose + Phosphate → D-Glucose + Beta D Glucose 1 phosphate  (cytosol)
   Genes: WP_019243267.1
Subsystem: Starch and sucrose metabolism

1. Mehler reaction, EC 1.6.3.2
   H+ + NADPH + 0.5 O2 → H2O + NADP+  (cytosol)
   Genes: WP_019244314.1
Subsystem: Photosynthesis

1. Myo Inositol 1 phosphate synthase, EC 5.5.1.4
   D-Glucose 6-phosphate → 1D-myo-Inositol 1-phosphate  (cytosol)
Subsystem: Inositol phosphate metabolism

1. Methylmalonate-semialdehyde dehydrogenase (propanol), EC 1.2.1.87
   CoA + NAD+ + Propanal ⇌ H+ + NADH + Propanoyl-CoA  (cytosol)
   Genes: WP_019241610.1
Subsystem: 1 2 Propanediol Catabolism

1. Methylmalonate-semialdehyde dehydrogenase (malonic semialdehyde), EC 1.2.1.27
   CoA + Malonate semialdehyde + NAD+ → Acetyl-CoA + CO2 + NADH  (cytosol)
   Genes: WP_019241610.1
Subsystem: Inositol Metabolism

1. NAPRTase, EC 2.4.2.11
   H+ + Nicotinate + 5-Phospho-alpha-D-ribose 1-diphosphate → Nicotinate D-ribonucleotide + Diphosphate  (cytosol)
   Genes: WP_019241578.1
Subsystem: Nicotinate and nicotinamide metabolism

1. Ammomnium proton dissociation
   H+ + Ammonia ⇌ Ammonium  (cytosol)
   Genes: none (spontaneous)
Subsystem: Other

1. Nucleoside-triphosphatase (ATP), EC 3.6.4.9
   ATP + H2O → ADP + H+ + Phosphate  (cytosol)
   Genes: WP_019242356.1 or WP_019242651.1 or WP_019244492.1
2. ATP maintenance requirement, EC 3.6.1.15, 3.6.1.3, 3.6.1.5
   ATP + H2O → ADP + H+ + Phosphate  (cytosol)
   Genes: none (spontaneous)
Subsystem: Biomass and maintenance functions

1. Nitrite Reductase (hydroxylamine forming)
   5 H+ + Nitrite + 2 Ferredoxin (reduced form 4:2) → H2O + 2 Ferredoxin (oxidized form 4:2) + Hydroxylamine  (cytosol)
Subsystem: Nitrate Reduction Pathway

1. Phenylacetic acid transport via outer membrane porin
   Phenylacetic acid [extracellular space] ⇌ Phenylacetic acid [periplasm]
Subsystem: Aromatic Acid Breakdown

1. Polyphosphate kinase
   ATP + Diphosphate → ADP + Inorganic triphosphate  (cytosol)
   Genes: WP_019240991.1 or WP_081591190.1
Subsystem: Respiration

1. Pyridoxine oxidase, EC 1.4.3.5
   O2 + Pyridoxine → Hydrogen peroxide + Pyridoxal  (cytosol)
   Genes: WP_019241240.1
Subsystem: Vitamin B6 metabolism

1. Raffinose hydrolyzing enzyme, EC 3.2.1.26
   H2O + Raffinose → D-Fructose + Melibiose  (cytosol)
   Genes: WP_019243322.1 or WP_019244262.1
Subsystem: Raffinose Metabolism

1. Raffinose hydrolase, EC 3.2.1.26
   H2O + Raffinose → D-Fructose + Melibiose  (periplasm)
   Genes: WP_019243322.1
Subsystem: Alternate Carbon source

1. RBK Dr, EC 2.7.1.16, 2.7.1.47
   ATP + D-Ribulose → ADP + H+ + D-Ribulose 5-phosphate  (cytosol)
   Genes: WP_019241226.1
Subsystem: Pentose and glucuronate interconversions

1. Sulfate adenylyltransferase, EC 2.7.7.4
   ATP + H+ + Sulfate → Adenosine 5'-phosphosulfate + Diphosphate  (cytosol)
   Genes: WP_019240813.1
Subsystem: Nucleotides

1. D-sorbitol transport via PEP:Pyr PTS
   Phosphoenolpyruvate [cytosol] + D-Sorbitol [extracellular space] → Pyruvate [cytosol] + D-Sorbitol 6-phosphate [cytosol]
Subsystem: PEP-dependent transporter

1. D sorbitol transport in via proton symport
   H+ [extracellular space] + D-Sorbitol [extracellular space] → H+ [cytosol] + D-Sorbitol [cytosol]
Subsystem: Secondary transporters

1. Sucrose phosphate synthase, EC 2.4.1.14
   D-Fructose 6-phosphate + UDPglucose → H+ + Sucrose 6-phosphate + UDP  (cytosol)
Subsystem: Glycogen and sucrose metabolism

1. Succinyl-coA reductase (NADPH), EC 1.2.1.76
   H+ + NADPH + Succinyl-CoA ⇌ CoA + NADP+ + Succinic semialdehyde  (cytosol)
   Genes: WP_051024172.1
Subsystem: Oxidoreduction of electron transfer metabolites

1. Succinate transport via ABC system
   ATP [cytosol] + H2O [cytosol] + Succinate [extracellular space] → ADP [cytosol] + H+ [cytosol] + Phosphate [cytosol] + Succinate [cytosol]
   Genes: WP_019240459.1
Subsystem: SUCC transport

1. Succinate:fumarate antiporter
   Succinate [cytosol] + Fumarate [extracellular space] ⇌ Fumarate [cytosol] + Succinate [extracellular space]
   Genes: WP_019243572.1
Subsystem: FUM transport

1. Sucrose transport in via ABC transport
   ATP [cytosol] + H2O [cytosol] + Sucrose [extracellular space] → ADP [cytosol] + H+ [cytosol] + Phosphate [cytosol] + Sucrose [cytosol]
Subsystem: SUC transport

1. Hydrogen peroxide reductase (thioredoxin), EC 1.11.1.16
   Hydrogen peroxide + Reduced thioredoxin → 2 H2O + Oxidized thioredoxin  (cytosol)
   Genes: (WP_019241385.1 and WP_019242919.1) or (WP_019242477.1 and WP_019243037.1) or (WP_019242843.1 and WP_019242919.1)
Subsystem: Cofactor and Prosthetic Group Metabolism

1. Thiaminase, EC 3.5.99.2
   H2O + Thiamin → 4-Amino-5-hydroxymethyl-2-methylpyrimidine + 4-Methyl-5-(2-hydroxyethyl)-thiazole + H+  (cytosol)
   Genes: WP_019240940.1
Subsystem: Thiamine metabolism

1. Tryptophan transaminase, EC 2.6.1.27
   2-Oxoglutarate + L-Tryptophan ⇌ L-Glutamate + Indolepyruvate  (cytosol)
   Genes: WP_019240489.1 or WP_019242748.1
Subsystem: Tryptophan metabolism

1. UDP-N-acetyl-D-glucosamine 2-epimerase (Hydrolysis), EC 5.1.3.7
   H2O + UDP-N-acetyl-D-glucosamine → N-Acetyl-D-mannosamine + H+ + UDP  (cytosol)
   Genes: WP_019243207.1
Subsystem: Aminosugar metabolism